Pathway: Galactose metabolism - Staphylococcus aureus subsp. aureus JKD6159 (CA-MRSA)
KEGG pathway suj00052
Organism: Staphylococcus aureus subsp. aureus JKD6159 (CA-MRSA) (Prokaryotes > Bacteria > Bacilli > Staphylococcus)
Projected from a reference pathway through KEGG orthologs, so not all of it need apply to this organism.
Class: Metabolism > Carbohydrate metabolism

Galactose degradation, Leloir pathway, galactose => alpha-D-glucose-1P (module M00632, partly present)
(1) D-Galactose <=> alpha-D-Galactose (R10619, EC 5.1.3.3). Catalysed by aldose 1-epimerase: SAA6159_02242.
(2) alpha-D-Galactose => alpha-D-Galactose 1-phosphate. Reaction R01092. No gene is listed for this step.
(3) alpha-D-Galactose 1-phosphate + UDP-glucose <=> UDP-alpha-D-galactose + D-Glucose 1-phosphate. Reaction R00955. No gene is listed for this step.
(4) UDP-alpha-D-galactose <=> UDP-glucose. UDP-glucose <=> UDP-alpha-D-galactose (R00291, EC 5.1.3.2). Catalysed by UDP-glucose 4-epimerase: SAA6159_00111.

Further reactions
  D-Tagatose 6-phosphate <=> D-Tagatose 1,6-bisphosphate. D-Tagatose 6-phosphate + ATP <=> D-Tagatose 1,6-bisphosphate + ADP (R03236, EC 2.7.1.11, 2.7.1.144). Catalysed by 6-phosphofructokinase 1: pfkA (SAA6159_01622); tagatose 6-phosphate kinase: lacC (SAA6159_02104).
  D-Tagatose 1,6-bisphosphate <=> Glycerone phosphate + D-Glyceraldehyde 3-phosphate (R01069, EC 4.1.2.40). Catalysed by tagatose 1,6-diphosphate aldolase: lacD (SAA6159_02103).
  D-Tagatose 6-phosphate <=> D-Tagatose 1,6-bisphosphate. CTP + D-Tagatose 6-phosphate <=> CDP + D-Tagatose 1,6-bisphosphate (R03237, EC 2.7.1.11). Catalysed by 6-phosphofructokinase 1: pfkA.
  D-Tagatose 6-phosphate <=> D-Tagatose 1,6-bisphosphate. UTP + D-Tagatose 6-phosphate <=> UDP + D-Tagatose 1,6-bisphosphate (R03238, EC 2.7.1.11). Catalysed by 6-phosphofructokinase 1: pfkA.
  D-Tagatose 6-phosphate <=> D-Tagatose 1,6-bisphosphate. ITP + D-Tagatose 6-phosphate <=> IDP + D-Tagatose 1,6-bisphosphate (R03239, EC 2.7.1.11). Catalysed by 6-phosphofructokinase 1: pfkA.
  Galactitol => Galactitol 1-phosphate. Galactitol + Protein N(pi)-phospho-L-histidine <=> Galactitol 1-phosphate + Protein histidine (R05570, EC 2.7.1.200). Catalysed by galactitol PTS system EIIA component: SAA6159_00222; galactitol PTS system EIIB component: SAA6159_00223; galactitol PTS system EIIC component: SAA6159_00224.
  alpha-D-Glucose <=> alpha-D-Glucose 6-phosphate. ATP + alpha-D-Glucose <=> ADP + alpha-D-Glucose 6-phosphate (R01786, EC 2.7.1.2). Catalysed by glucokinase: SAA6159_01482.
  Lactose => Lactose 6'-phosphate. Protein N(pi)-phospho-L-histidine + Lactose <=> Protein histidine + Lactose 6'-phosphate (R04393, EC 2.7.1.207). Catalysed by lactose PTS system EIIA component: SAA6159_02102; lactose PTS system EIICB component: SAA6159_02101.
  Lactose 6'-phosphate => D-Galactose 6-phosphate. Lactose 6'-phosphate + H2O <=> beta-D-Glucose + D-Galactose 6-phosphate (R03256, EC 3.2.1.85). Catalysed by 6-phospho-beta-galactosidase: lacG (SAA6159_02100).
  D-Galactose 6-phosphate <=> D-Tagatose 6-phosphate (R03240, EC 5.3.1.26). Catalysed by galactose-6-phosphate isomerase: lacB (SAA6159_02105), lacA (SAA6159_02106).
  Sucrose => D-Glucose + D-Fructose. Sucrose + H2O <=> D-Fructose + D-Glucose (R00801, EC 3.2.1.20, 3.2.1.26). Catalysed by alpha-glucosidase: SAA6159_01436; beta-fructofuranosidase: SAA6159_01954.
  Raffinose => Melibiose. Raffinose + H2O <=> Melibiose + D-Fructose (R02410, EC 3.2.1.26). Catalysed by beta-fructofuranosidase: SAA6159_01954.
  Stachyose => D-Gal alpha 1->6D-Gal alpha 1->6D-Glucose. Stachyose + H2O <=> D-Gal alpha 1->6D-Gal alpha 1->6D-Glucose + D-Fructose (R03635, EC 3.2.1.26). Catalysed by beta-fructofuranosidase: SAA6159_01954.
  D-Glucose 1-phosphate <=> UDP-glucose. UTP + D-Glucose 1-phosphate <=> Diphosphate + UDP-glucose (R00289, EC 2.7.7.9). Catalysed by UTP--glucose-1-phosphate uridylyltransferase: galU (SAA6159_02394).
  D-Glucose 1-phosphate <=> alpha-D-Glucose 6-phosphate (R00959, EC 5.4.2.2). Catalysed by phosphoglucomutase: SAA6159_02385.
